A KEGG organism pathway
Organism: Pseudoxanthomonas sp. JC1303
Genes are placed on KEGG's reference pathway by orthology. The organism may not use every step.
Only part of this genome's gene assignments is listed here.

## Reaction sequence 1 (genes listed for only part of it)
Step 1: D-Fructose 6-phosphate => D-Glucosamine 6-phosphate. Reaction R00768.
Step 2: D-Glucosamine 6-phosphate => alpha-D-Glucosamine 1-phosphate. Reaction R02060.
Step 3: alpha-D-Glucosamine 1-phosphate => N-Acetyl-alpha-D-glucosamine 1-phosphate. Acetyl-CoA + alpha-D-Glucosamine 1-phosphate <=> CoA + N-Acetyl-alpha-D-glucosamine 1-phosphate (R05332, EC 2.3.1.157). Catalysed by bifunctional UDP-N-acetylglucosamine pyrophosphorylase / glucosamine-1-phosphate N-acetyltransferase: glmU (ACORQU_04385).
Step 4: N-Acetyl-alpha-D-glucosamine 1-phosphate => UDP-N-acetyl-alpha-D-glucosamine. UTP + N-Acetyl-alpha-D-glucosamine 1-phosphate <=> Diphosphate + UDP-N-acetyl-alpha-D-glucosamine (R00416, EC 2.7.7.23). Catalysed by bifunctional UDP-N-acetylglucosamine pyrophosphorylase / glucosamine-1-phosphate N-acetyltransferase: glmU.

The pathway described above: Biosynthesis of nucleotide sugars - Pseudoxanthomonas sp. JC1303
KEGG pathway psjc01250
Class: Pathway map

## Modules complete in this genome
  UDP-GlcNAc biosynthesis, prokaryotes, Fru-6P => UDP-GlcNAc (M00909)
  UDP-MurNAc biosynthesis, Fru-6P => UDP-MurNAc (M00995)
